L-valine biosynthesis in Streptococcus danieliae
Subsystem of Streptococcus_danieliae_DSM22233.comb (thh32/MiMiC2), a genome-scale metabolic model of Streptococcus danieliae. It holds 7 reactions and 1 gene.
The model file names no subsystems; reactions are grouped by the subsystem or pathway that their identifiers have in BiGG, VMH, KEGG or MetaCyc, so a group may be only a fragment of its pathway.

reaction | equation | compartment | EC | gene rule | PMID
rxn00003_c0: pyruvate:pyruvate acetaldehydetransferase (decarboxylating) | 2 Pyruvate + H+ => CO2 + ALCTT | cytosol | 2.2.1.6, 4.1.3.18 | NODE_74_length_2360_cov_1.688130_2208_559 | -
rxn02185_c0: 2-Acetolactate pyruvate-lyase (carboxylating) | ALCTT + TPP <=> Pyruvate + 2-Hydroxyethyl-ThPP | cytosol | 2.2.1.6, 4.1.3.18 | NODE_74_length_2360_cov_1.688130_2208_559 | -
rxn00011_c0: pyruvate:thiamin diphosphate acetaldehydetransferase (decarboxylating) | Pyruvate + H+ + TPP => CO2 + 2-Hydroxyethyl-ThPP | cytosol | 2.2.1.6, 4.1.3.18 | NODE_74_length_2360_cov_1.688130_2208_559 | -
rxn03194_c0: (S)-2-Aceto-2-hydroxybutanoate pyruvate-lyase (carboxylating) | 2-Hydroxyethyl-ThPP + 2-Oxobutyrate <=> TPP + 2-Aceto-2-hydroxybutanoate | cytosol | 2.2.1.6, 4.1.3.18 | NODE_74_length_2360_cov_1.688130_2208_559 | -
rxn15491_c0: (S)-2-Acetolactate pyruvate-lyase (carboxylating) | TPP + (2S)-2-hydroxy-2-methyl-3-oxobutanoate <=> Pyruvate + 2-Hydroxyethyl-ThPP | cytosol | 2.2.1.6, 4.1.3.18 | NODE_74_length_2360_cov_1.688130_2208_559 | -
rxn08043_c0: pyruvate:2-oxobutanoate acetaldehydetransferase (decarboxylating) | Pyruvate + H+ + 2-Oxobutyrate => CO2 + 2-Aceto-2-hydroxybutanoate | cytosol | 2.2.1.6, 4.1.3.18 | NODE_74_length_2360_cov_1.688130_2208_559 | -
rxn15021_c0: pyruvate:pyruvate acetaldehydetransferase (decarboxylating) | 2 Pyruvate + H+ => CO2 + (2S)-2-hydroxy-2-methyl-3-oxobutanoate | cytosol | 2.2.1.6, 4.1.3.18 | NODE_74_length_2360_cov_1.688130_2208_559 | -